# Cardiolipin Biosynthesis CL(i-16:0/a-17:0/18:0/i-22:0) (PW578650)

Organism: Bos taurus
Category: Metabolic
Propagated by homology from PW374979

## Reactions among these elements
1. Dihydroxyacetone phosphate + NADH => Glycerol 3-phosphate + NAD; enzyme: Glycerol-3-phosphate dehydrogenase [NAD(+)], cytoplasmic (GPD1)

## Proteins
Glycerol-3-phosphate dehydrogenase [NAD(+)], cytoplasmic (GPD1, Q5EA88); Glycerol-3-phosphate dehydrogenase [NAD(+)], cytoplasmic (GPD1, Q2HJE6); Phosphatidate cytidylyltransferase 2 (CDS2, A0JNC1); CDP-diacylglycerol--glycerol-3-phosphate 3-phosphatidyltransferase, mitochondrial (PGS1, Q2KJ28); Glycerol-3-phosphate acyltransferase; 1-Acyl-sn-glycerol-3-phosphate acyltransferase epsilon; Phosphatidylglycerophosphatase and protein-tyrosine phosphatase 1; Cardiolipin synthase

## Genes in the diagram
GPAM, AGPAT4, PTPMT1, CRLS1

## Metabolites
Anteisoheptadecanoyl-CoA; CDP-DG(i-16:0/a-17:0); Coenzyme A; Cytidine monophosphate; Cytidine triphosphate; Dihydroxyacetone phosphate; Glycerol 3-phosphate; Hydrogen Ion; Isohexadecanoyl-CoA; NAD; NADH; PG(16:0/16:0); Phosphate; Pyrophosphate; Water

## Summary
Cardiolipin (CL) is an important component of the inner mitochondrial membrane where it constitutes about 20% of the total lipid composition. It is essential for the optimal function of numerous enzymes that are involved in mitochondrial energy metabolism (Wikipedia). Cardiolipin biosynthesis occurs mainly in the mitochondria, but there also exists an alternative synthesis route for CDP-diacylglycerol that takes place in the endoplasmic reticulum. This second route may supplement this pathway. All membrane-localized enzymes are coloured dark green in the image. First, dihydroxyacetone phosphate (or glycerone phosphate) from glycolysis is used by the cytosolic enzyme glycerol-3-phosphate dehydrogenase [NAD(+)] to synthesize sn-glycerol 3-phosphate. Second, the mitochondrial outer membrane enzyme glycerol-3-phosphate acyltransferase esterifies an acyl-group to the sn-1 position of sn-glycerol 3-phosphate to form 1-acyl-sn-glycerol 3-phosphate (lysophosphatidic acid or LPA). Third, the enzyme 1-acyl-sn-glycerol-3-phosphate acyltransferase converts LPA into phosphatidic acid (PA or 1,2-diacyl-sn-glycerol 3-phosphate) by esterifying an acyl-group to the sn-2 position of the glycerol backbone. PA is then transferred to the inner mitochondrial membrane to continue cardiolipin synthesis. Fourth, magnesium-dependent phosphatidate cytidylyltransferase catalyzes the conversion of PA into CDP-diacylglycerol. Fifth, CDP-diacylglycerol--glycerol-3-phosphate 3-phosphatidyltransferase synthesizes phosphatidylglycerophosphate (PGP). Sixth, phosphatidylglycerophosphatase and protein-tyrosine phosphatase dephosphorylates PGP to form phosphatidylglycerol (PG). Last, cardiolipin synthase catalyzes the synthesis of cardiolipin by transferring a phosphatidyl group from a second CDP-diacylglycerol to PG. It requires a divalent metal cation cofactor.